Degradation of aromatic compounds - Priestia flexa
KEGG pathway bfx01220
Organism: Priestia flexa (Prokaryotes > Bacteria > Bacilli > Priestia)
Derived from the reference map by orthology, which does not show that the pathway is active here.
Class: Pathway map

## Reactions
Catechol => 2-Hydroxymuconate semialdehyde. Catechol + Oxygen <=> 2-Hydroxymuconate semialdehyde (R00816, EC 1.13.11.2). Catalysed by catechol 2,3-dioxygenase: BC359_08145.
2-Hydroxymuconate <=> gamma-Oxalocrotonate (R03966, EC 5.3.2.6). Catalysed by 4-oxalocrotonate tautomerase: BC359_01730.
4-Methylcatechol => 2-Hydroxy-5-methyl-cis,cis-muconic semialdehyde. 4-Methylcatechol + Oxygen <=> 2-Hydroxy-5-methyl-cis,cis-muconic semialdehyde (R05295, EC 1.13.11.2). Catalysed by catechol 2,3-dioxygenase: BC359_08145.
2-Hydroxy-5-methyl-cis,cis-muconate <=> 2-Oxo-5-methyl-cis-muconate (R05389, EC 5.3.2.6). Catalysed by 4-oxalocrotonate tautomerase: BC359_01730.
2,3-Dihydroxytoluene => 2-Hydroxy-6-keto-2,4-heptadienoate. 2,3-Dihydroxytoluene + Oxygen <=> 2-Hydroxy-6-keto-2,4-heptadienoate (R04089, EC 1.13.11.2). Catalysed by catechol 2,3-dioxygenase: BC359_08145.
3-Vinylcatechol => 2-Hydroxy-6-oxoocta-2,4,7-trienoate. 3-Vinylcatechol + Oxygen <=> 2-Hydroxy-6-oxoocta-2,4,7-trienoate (R05404, EC 1.13.11.2). Catalysed by catechol 2,3-dioxygenase: BC359_08145.
1-Hydroxymethylnaphthalene => 1-Naphthaldehyde. 1-Hydroxymethylnaphthalene + NAD+ <=> 1-Naphthaldehyde + NADH + H+ (R06917, EC 1.1.1.1). Catalysed by S-(hydroxymethyl)glutathione dehydrogenase / alcohol dehydrogenase: BC359_15065, BC359_15365.
(2-Naphthyl)methanol => 2-Naphthaldehyde. (2-Naphthyl)methanol + NAD+ <=> 2-Naphthaldehyde + NADH + H+ (R06927, EC 1.1.1.1). Catalysed by S-(hydroxymethyl)glutathione dehydrogenase / alcohol dehydrogenase: BC359_15065, BC359_15365.
